A KEGG organism pathway
Organism: Jeotgalibaca sp. MA1X17-3 (Prokaryotes > Bacteria > Bacilli > Jeotgalibaca)
Derived from the reference map by orthology, which does not show that the pathway is active here.

[Reactions]
L-Aspartate => 4-Phospho-L-aspartate. ATP + L-Aspartate <=> ADP + 4-Phospho-L-aspartate (R00480, EC 2.7.2.4). Catalysed by aspartate kinase: LZ578_05370.
4-Phospho-L-aspartate => L-Aspartate 4-semialdehyde. L-Aspartate 4-semialdehyde + Orthophosphate + NADP+ <=> 4-Phospho-L-aspartate + NADPH + H+ (R02291, EC 1.2.1.11). Catalysed by aspartate-semialdehyde dehydrogenase: LZ578_08050.
N-Succinyl-LL-2,6-diaminoheptanedioate => LL-2,6-Diaminoheptanedioate. N-Succinyl-LL-2,6-diaminoheptanedioate + H2O <=> Succinate + LL-2,6-Diaminoheptanedioate (R02734, EC 3.5.1.18). Catalysed by succinyl-diaminopimelate desuccinylase: LZ578_10410.
meso-2,6-Diaminoheptanedioate => UDP-N-acetylmuramoyl-L-alanyl-gamma-D-glutamyl-meso-2,6-diaminopimelate. ATP + UDP-N-acetylmuramoyl-L-alanyl-D-glutamate + meso-2,6-Diaminoheptanedioate <=> ADP + Orthophosphate + UDP-N-acetylmuramoyl-L-alanyl-gamma-D-glutamyl-meso-2,6-diaminopimelate (R02788, EC 6.3.2.13). Catalysed by UDP-N-acetylmuramoyl-L-alanyl-D-glutamate--2,6-diaminopimelate ligase: LZ578_11205.
UDP-N-acetylmuramoyl-L-alanyl-gamma-D-glutamyl-meso-2,6-diaminopimelate => UDP-N-acetylmuramoyl-L-alanyl-D-glutamyl-6-carboxy-L-lysyl-D-alanyl-D-alanine. ATP + UDP-N-acetylmuramoyl-L-alanyl-gamma-D-glutamyl-meso-2,6-diaminopimelate + D-Alanyl-D-alanine <=> ADP + Orthophosphate + UDP-N-acetylmuramoyl-L-alanyl-D-glutamyl-6-carboxy-L-lysyl-D-alanyl-D-alanine (R04617, EC 6.3.2.10). Catalysed by UDP-N-acetylmuramoyl-tripeptide--D-alanyl-D-alanine ligase: LZ578_01950.
L-Homoserine <=> L-Aspartate 4-semialdehyde. L-Homoserine + NAD+ <=> L-Aspartate 4-semialdehyde + NADH + H+ (R01773, EC 1.1.1.3). Catalysed by homoserine dehydrogenase: LZ578_09055.
L-Homoserine <=> L-Aspartate 4-semialdehyde. L-Homoserine + NADP+ <=> L-Aspartate 4-semialdehyde + NADPH + H+ (R01775, EC 1.1.1.3). Catalysed by homoserine dehydrogenase: LZ578_09055.

This pathway is Lysine biosynthesis - Jeotgalibaca sp. MA1X17-3.
KEGG pathway jem00300
Class: Metabolism > Amino acid metabolism
